Reactions with no subsystem in Limosilactobacillus reuteri (part 1 of 2)
Subsystem of Lactobacillus reuteri strain 114q (Tjmoutinho/Lactobacillus), a genome-scale metabolic model of Limosilactobacillus reuteri. It holds 272 reactions and 208 genes.

1. palmitoyl-lipoteichoic acid synthesis (n=24), linked, glucose substituted (rxn10298_c), EC 2.4.1.52
   24 UDP-glucose + Palmitoyllipoteichoic acid (n=24), linked, unsubstituted ⇌ 24 UDP + Palmitoyllipoteichoic acid (n=24), linked, glucose substituted  (cytosol)
   Genes: 1598_._327_._peg_._1880 or 1598_._327_._peg_._1881

2. DNA replication (rxn13783_c)
   → DNA replication  (cytosol)
   Genes: 1598_._327_._peg_._1349 and 1598_._327_._peg_._1514 and 1598_._327_._peg_._1515 and 1598_._327_._peg_._1518 and 1598_._327_._peg_._1532 and 1598_._327_._peg_._1541 and 1598_._327_._peg_._1542 and 1598_._327_._peg_._1547 and 1598_._327_._peg_._1718 and 1598_._327_._peg_._1733 and 1598_._327_._peg_._2212 and 1598_._327_._peg_._2218 and 1598_._327_._peg_._562 and 1598_._327_._peg_._737 and 1598_._327_._peg_._739 and 1598_._327_._peg_._740 and 1598_._327_._peg_._743 and 1598_._327_._peg_._744 and 1598_._327_._peg_._956

3. GramPositiveBiomass auto biomass (bio1)
   41.2914 ATP + 0.00793966 NAD + 0.00793966 NADP + 0.00793966 CoA + 0.00793966 FAD + 0.00793966 Pyridoxal phosphate + 0.00793966 S-Adenosyl-L-methionine + 0.261005 L-Glutamate + 0.00793966 Heme + 0.00793966 Mn2+ + 0.409331 Glycine + 0.00793966 Zn2+ + 0.267561 L-Alanine + 0.0424026 GTP + 0.323695 L-Lysine + 0.148326 L-Aspartate + 0.00793966 GSH + 0.00793966 Sulfate + 0.193398 L-Arginine + 0.0261242 CTP + 0.261005 L-Glutamine + 0.216753 L-Serine + 0.00793966 TPP + 0.00793966 Cu2+ + 0.113498 L-Methionine + 0.0282247 UTP + 0.00793966 Ca2+ + 0.0544956 L-Tryptophan + 0.176189 L-Phenylalanine + 41.257 H+ + 0.11104 L-Tyrosine + 0.056954 L-Cysteine + 0.00793966 Tetrahydrofolate + 0.00793966 Cl- + 0.34746 L-Leucine + 0.0165183 dATP + 0.00793966 Putrescine + 0.0819482 L-Histidine + 0.161028 L-Proline + 0.148326 L-Asparagine + 0.00793966 Co2+ + 0.307716 L-Valine + 0.186842 L-Threonine + 0.00793966 Calomide + 0.00793966 10-Formyltetrahydrofolate + 0.00793966 K+ + 0.00793966 Riboflavin + 0.0103582 dGTP + 0.00793966 Mg + 0.00793966 Spermidine + 0.270429 L-Isoleucine + 0.00793966 5-Methyltetrahydrofolate + 0.0103582 dCTP + 0.0165183 TTP + 0.00793966 Siroheme + 0.00180606 Bactoprenyl diphosphate + 0.00793966 Fe2+ + 0.00793966 fe3 + 0.00180606 tcam + 0.00793966 ACP + 0.00793966 2-Demethylmenaquinone 8 + 0.00793966 Menaquinone 8 + 0.00858713 phosphatidylethanolamine dioctadecanoyl + 0.00858713 Phosphatidylglycerol dioctadecanoyl + 0.00793966 Ubiquinone-8 + 0.00180606 Peptidoglycan polymer (n subunits) + 0.00180606 glycerol teichoic acid (n=45), linked, unsubstituted + 0.00180606 glycerol teichoic acid (n=45), linked, D-ala substituted + 0.00180606 glycerol teichoic acid (n=45), linked, glucose substituted + 0.00858713 Diisoheptadecanoylphosphatidylethanolamine + 0.00858713 Dianteisoheptadecanoylphosphatidylethanolamine + 0.00858713 Diisoheptadecanoylphosphatidylglycerol + 0.00858713 Dianteisoheptadecanoylphosphatidylglycerol + 0.00180606 Stearoyllipoteichoic acid (n=24), linked, unsubstituted + 0.00180606 Isoheptadecanoyllipoteichoic acid (n=24), linked, unsubstituted + 0.00180606 Anteisoheptadecanoyllipoteichoic acid (n=24), linked, unsubstituted + 0.00180606 Stearoyllipoteichoic acid (n=24), linked, glucose substituted + 0.00180606 Isoheptadecanoyllipoteichoic acid (n=24), linked, glucose substituted + 0.00180606 Anteisoheptadecanoyllipoteichoic acid (n=24), linked, glucose substituted + 0.00180606 Stearoyllipoteichoic acid (n=24), linked, N-acetyl-D-glucosamine + 0.00180606 Isoheptadecanoyllipoteichoic acid (n=24), linked, N-acetyl-D-glucosamine + 0.00180606 Anteisoheptadecanoyllipoteichoic acid (n=24), linked, N-acetyl-D-glucosamine + 0.00180606 Stearoyllipoteichoic acid (n=24), linked, D-alanine substituted + 0.00180606 Isoheptadecanoyllipoteichoic acid (n=24), linked, D-alanine substituted + 0.00180606 Anteisoheptadecanoyllipoteichoic acid (n=24), linked, D-alanine substituted + 0.00858713 Stearoylcardiolipin (B. subtilis) + 0.00858713 Isoheptadecanoylcardiolipin (B. subtilis) + 0.00858713 Anteisoheptadecanoylcardiolipin (B. subtilis) + Protein biosynthesis + DNA replication + RNA transcription → 45.354 H2O + 41.257 ADP + 41.2491 Phosphate + 0.184899 PPi + 0.00793966 Dimethylbenzimidazole + 0.00793966 Cobinamide + Biomass + 0.00793966 apo-ACP + 0.00722423 Peptidoglycan polymer (n-1 subunits)  (cytosol)

4. Peptidoglycan subunit synthesis (rxn10199_c)
   Undecaprenyl-diphospho-N-acetylmuramoyl--N-acetylglucosamine-L-ala-D-glu-meso-2-6-diaminopimeloyl-D-ala-D-ala + Peptidoglycan polymer (n-1 subunits) ⇌ Bactoprenyl diphosphate + Peptidoglycan polymer (n subunits)  (cytosol)
   Genes: 1598_._327_._peg_._2136 or 1598_._327_._peg_._53

5. Teichoic acid (D-alanine substituted) export (rxn10196_c), EC 3.6.3.40
   Prenol-45n teichoic acid-alanine substituted + Peptidoglycan polymer (n-1 subunits) → H+ + Undecaprenylphosphate + glycerol teichoic acid (n=45), linked, D-ala substituted  (cytosol)

6. Teichoic acid (glucose substituted) export (rxn10195_c), EC 3.6.3.40
   Prenol-45n teichoic acid-glucose substituted + Peptidoglycan polymer (n-1 subunits) → H+ + Undecaprenylphosphate + glycerol teichoic acid (n=45), linked, glucose substituted  (cytosol)

7. Teichoic acid (unsubstituted) export (rxn10194_c), EC 3.6.3.40
   Prenol-45n teichoic acid + Peptidoglycan polymer (n-1 subunits) → H+ + Undecaprenylphosphate + glycerol teichoic acid (n=45), linked, unsubstituted  (cytosol)

8. aminopeptidase (rxn12637_c), EC 3.4.13.18
   H2O + gly-asp-L ⇌ Glycine + L-Aspartate  (cytosol)
   Genes: 1598_._327_._peg_._1637 or 1598_._327_._peg_._1748

9. Gly-Phe aminopeptidase (rxn12846_c), EC 3.4.11.2
   H2O + Gly-Phe ⇌ Glycine + L-Phenylalanine  (cytosol)
   Genes: 1598_._327_._peg_._1637 or 1598_._327_._peg_._1748

10. aminopeptidase (rxn12641_c), EC 3.4.13.18
   H2O + L-alanylglycine ⇌ Glycine + L-Alanine  (cytosol)
   Genes: 1598_._327_._peg_._1637 or 1598_._327_._peg_._1748

11. Gly-Try aminopeptidase (rxn12847_c), EC 3.4.11.2
   H2O + Gly-Tyr ⇌ Glycine + L-Tyrosine  (cytosol)
   Genes: 1598_._327_._peg_._1637 or 1598_._327_._peg_._1748

12. aminopeptidase (rxn12646_c), EC 3.4.13.18
   H2O + Gly-Gln ⇌ Glycine + L-Glutamine  (cytosol)
   Genes: 1598_._327_._peg_._1637 or 1598_._327_._peg_._1748

13. Gly-Cys aminopeptidase (rxn12844_c), EC 3.4.11.2
   H2O + Gly-Cys ⇌ Glycine + L-Cysteine  (cytosol)
   Genes: 1598_._327_._peg_._1637 or 1598_._327_._peg_._1748

14. methionyl aminopeptidase (rxn12634_c)
   H2O + gly-glu-L ⇌ L-Glutamate + Glycine  (cytosol)
   Genes: 1598_._327_._peg_._1637 or 1598_._327_._peg_._1748

15. 10-Formyltetrahydrofolate:L-glutamate ligase (ADP-forming) (rxn01210_c), EC 6.3.2.12, 6.3.2.17
   ATP + L-Glutamate + 10-Formyltetrahydrofolate → ADP + Phosphate + H+ + 10-Formyl-THF-L-glutamate  (cytosol)
   Genes: (1598_._327_._peg_._1944 or 1598_._327_._peg_._44) and (1598_._327_._peg_._1944 or 1598_._327_._peg_._44)

16. methionyl aminopeptidase (rxn12640_c)
   H2O + ala-L-glu-L ⇌ L-Glutamate + L-Alanine  (cytosol)
   Genes: 1598_._327_._peg_._1637 or 1598_._327_._peg_._1748

17. 4-Hydroxy-L-glutamate:2-oxoglutarate aminotransferase (rxn02339_c), EC 2.6.1.23
   2-Oxoglutarate + 4-Hydroxy-L-glutamate ⇌ L-Glutamate + 4-Hydroxy-2-oxoglutarate  (cytosol)
   Genes: 1598_._327_._peg_._1638

18. ATP:L-glutamate 1-phosphotransferase (rxn00181_c), EC 2.7.2.13
   ATP + L-Glutamate + H+ ⇌ ADP + L-Glutamyl 1-phosphate  (cytosol)
   Genes: 1598_._327_._peg_._1837

19. methionyl aminopeptidase (rxn12644_c)
   H2O + ala-L-Thr-L ⇌ L-Alanine + L-Threonine  (cytosol)
   Genes: 1598_._327_._peg_._1637 or 1598_._327_._peg_._1748

20. aminopeptidase (rxn12639_c), EC 3.4.13.18
   H2O + Ala-Gln ⇌ L-Alanine + L-Glutamine  (cytosol)
   Genes: 1598_._327_._peg_._1637 or 1598_._327_._peg_._1748

21. aminopeptidase (rxn12633_c), EC 3.4.13.18
   H2O + ala-L-asp-L ⇌ L-Alanine + L-Aspartate  (cytosol)
   Genes: 1598_._327_._peg_._1637 or 1598_._327_._peg_._1748

22. aminopeptidase (rxn12642_c), EC 3.4.13.18
   H2O + Ala-His ⇌ L-Alanine + L-Histidine  (cytosol)
   Genes: 1598_._327_._peg_._1637 or 1598_._327_._peg_._1748

23. methionyl aminopeptidase (rxn12636_c)
   H2O + H+ + met-L-ala-L ⇌ L-Alanine + L-Methionine  (cytosol)
   Genes: 1598_._327_._peg_._1637 or 1598_._327_._peg_._1748

24. aminopeptidase (rxn12635_c), EC 3.4.13.18
   H2O + Gly-Met ⇌ Glycine + L-Methionine  (cytosol)
   Genes: 1598_._327_._peg_._1637 or 1598_._327_._peg_._1748

25. Gly-Leu aminopeptidase (rxn12845_c), EC 3.4.11.2
   H2O + Gly-Leu ⇌ Glycine + L-Leucine  (cytosol)
   Genes: 1598_._327_._peg_._1637 or 1598_._327_._peg_._1748

26. Glycodeoxycholate amidohydrolase (rxn03094_c), EC 3.5.1.24
   H2O + Glycodeoxycholate ⇌ Glycine + Deoxycholate  (cytosol)
   Genes: 1598_._327_._peg_._32 or 1598_._327_._peg_._559

27. methionyl aminopeptidase (rxn12645_c)
   H2O + gly-asn-L ⇌ Glycine + L-Asparagine  (cytosol)
   Genes: 1598_._327_._peg_._1637 or 1598_._327_._peg_._1748

28. Taurodeoxycholate amidohydrolase (rxn03095_c), EC 3.5.1.24
   H2O + Taurodeoxycholate ⇌ Taurine + Deoxycholate  (cytosol)
   Genes: 1598_._327_._peg_._32 or 1598_._327_._peg_._559

29. thiazole phosphate synthesis (rxn09310_c)
   ATP + L-Tyrosine + L-Cysteine + 1-deoxy-D-xylulose5-phosphate → H2O + CO2 + PPi + AMP + L-Alanine + 2 H+ + 4-Methyl-5--2-phosphoethyl-thiazole + 4-Hydroxy-benzylalcohol  (cytosol)
   Genes: 1598_._327_._peg_._996

30. ATP:guanidinoethyyl-methyl-phosphate phosphotransferase (rxn03046_c), EC 2.7.3.7
   ATP + Guanidinoethyl methyl phosphate ⇌ ADP + H+ + N'-Phosphoguanidinoethyl methyl phosphate  (cytosol)
   Genes: 1598_._327_._peg_._2223

31. O-Succinylbenzoyl-CoA 1,4-dihydroxy-2-naphthoate-lyase (rxn02898_c), EC 4.1.3.36
   Succinylbenzoyl-CoA → CoA + 1-4-Dihydroxy-2-naphthoate  (cytosol)
   Genes: 1598_._327_._peg_._2100

32. ATP:D-ribose-5-phosphate 1-phosphotransferase (rxn00771_c), EC 2.7.1.18
   ATP + H+ + ribose-5-phosphate ⇌ ADP + Ribose 1,5-bisphosphate  (cytosol)
   Genes: 1598_._327_._peg_._2271

33. isopentadecanoyl-lipoteichoic acid synthesis (n=24), linked, glucose substituted (rxn10304_c), EC 2.4.1.52
   24 UDP-glucose + Isopentadecanoyllipoteichoic acid (n=24), linked, unsubstituted ⇌ 24 UDP + Isopentadecanoyllipoteichoic acid (n=24), linked, glucose substituted  (cytosol)
   Genes: 1598_._327_._peg_._1880 or 1598_._327_._peg_._1881

34. rxn03463 (rxn03463_c), EC 2.4.99.8
   CMP-N-acetylneuraminate + GT1a ⇌ CMP + H+ + GQ1  (cytosol)
   Genes: 1598_._327_._peg_._1741

35. Lactose galactohydrolase (rxn00816_c), EC 3.2.1.108, 3.2.1.23
   H2O + LACT ⇌ D-Glucose + Galactose  (cytosol)
   Genes: 1598_._327_._peg_._2171 or 1598_._327_._peg_._218 or 1598_._327_._peg_._2172 or 1598_._327_._peg_._218

36. Maltodextrin glucosidase (maltopentaose) (rxn08934_c)
   H2O + Maltopentaose ⇌ D-Glucose + Maltotetraose  (cytosol)
   Genes: 1598_._327_._peg_._1878

37. Maltodextrin glucosidase (maltohexaose) (rxn08935_c)
   H2O + Maltohexaose ⇌ D-Glucose + Maltopentaose  (cytosol)
   Genes: 1598_._327_._peg_._1878

38. Maltodextrin glucosidase (maltotetraose) (rxn08933_c)
   H2O + Maltotetraose ⇌ D-Glucose + Amylotriose  (cytosol)
   Genes: 1598_._327_._peg_._1878

39. D-glucose aldose-ketose-isomerase (rxn00223_c), EC 5.3.1.5
   D-Glucose ⇌ D-Fructose  (cytosol)
   Genes: 1598_._327_._peg_._1793 or 1598_._327_._peg_._1803

40. ATP:D-fructose 6-phosphotransferase (rxn00547_c), EC 2.7.1.1, 2.7.1.4
   ATP + D-Fructose ⇌ ADP + H+ + D-fructose-6-phosphate  (cytosol)
   Genes: 1598_._327_._peg_._2124

41. ITP:D-fructose-6-phosphate 1-phosphotransferase (rxn00557_c), EC 2.7.1.11
   ITP + D-fructose-6-phosphate ⇌ H+ + IDP + D-fructose-1,6-bisphosphate  (cytosol)
   Genes: 1598_._327_._peg_._33 or 1598_._327_._peg_._79

42. UTP:D-fructose-6-phosphate 1-phosphotransferase (rxn00556_c), EC 2.7.1.11
   UTP + D-fructose-6-phosphate ⇌ UDP + H+ + D-fructose-1,6-bisphosphate  (cytosol)
   Genes: 1598_._327_._peg_._33 or 1598_._327_._peg_._79

43. ADP:D-fructose-6-phosphate 1-phosphotransferase (rxn04043_c), EC 2.7.1.146
   ADP + D-fructose-6-phosphate ⇌ AMP + 2 H+ + D-fructose-1,6-bisphosphate  (cytosol)
   Genes: 1598_._327_._peg_._1820 or 1598_._327_._peg_._36

44. CTP:D-fructose-6-phosphate 1-phosphotransferase (rxn00554_c), EC 2.7.1.11
   CTP + D-fructose-6-phosphate ⇌ H+ + CDP + D-fructose-1,6-bisphosphate  (cytosol)
   Genes: 1598_._327_._peg_._33 or 1598_._327_._peg_._79

45. D-mannose-6-phosphate aldose-ketose-isomerase (rxn00559_c), EC 5.3.1.8
   D-mannose-6-phosphate ⇌ D-fructose-6-phosphate  (cytosol)
   Genes: 1598_._327_._peg_._499

46. D-glucose-6-phosphate aldose-ketose-isomerase (rxn00558_c), EC 5.3.1.9
   D-glucose-6-phosphate ⇌ D-fructose-6-phosphate  (cytosol)
   Genes: 1598_._327_._peg_._1803

47. Maltodextrin glucosidase (maltoheptaose) (rxn08936_c)
   H2O + Maltoheptaose ⇌ D-Glucose + Maltohexaose  (cytosol)
   Genes: 1598_._327_._peg_._1878

48. Gal-beta1->3GalNAc-beta1->4Gal-beta1->4Glc-beta1->1'Cer galactohydrolase (rxn03462_c), EC 3.2.1.23
   H2O + GA1 ⇌ Galactose + GA2  (cytosol)
   Genes: 1598_._327_._peg_._218

49. ATP:nucleoside-phosphate phosphotransferase (rxn05814_c), EC 2.7.4.4
   ATP + Nucleoside phosphate ⇌ ADP + NDP  (cytosol)
   Genes: 1598_._327_._peg_._1736 or 1598_._327_._peg_._436

50. myristoyl-lipoteichoic acid synthesis (n=24), unlinked, D-alanine substituted (rxn10317_c)
   24 ATP + 24 D-Alanine + Myristoyllipoteichoic acid (n=24), linked, unsubstituted → 24 PPi + 24 AMP + 50 H+ + Myristoyllipoteichoic acid (n=24), linked, D-alanine substituted  (cytosol)
   Genes: 1598_._327_._peg_._1261

51. L-Serine hydro-lyase (adding homocysteine) (rxn00953_c), EC 4.2.1.22
   L-Serine + Homocysteine ⇌ H2O + Cystathionine  (cytosol)
   Genes: 1598_._327_._peg_._768 or 1598_._327_._peg_._768

52. Methyltransferase (rxn11944_c), EC 2.1.1.-
   S-Adenosyl-L-methionine + Tetrahydropteroyltri-L-glutamate → S-Adenosyl-homocysteine + H+ + 5-Methyltetrahydropteroyltri-L-glutamate  (cytosol)
   Genes: 1598_._327_._peg_._463

53. S-Adenosyl-L-methionine:unsaturated-phospholipid methyltransferase (methenylating) (rxn06372_c), EC 2.1.1.16
   S-Adenosyl-L-methionine + Phospholipid olefinic fatty acid ⇌ S-Adenosyl-homocysteine + H+ + Phospholipid methylene fatty acid  (cytosol)
   Genes: 1598_._327_._peg_._213

54. diacylglycerol kinase (n-C14:1) (rxn08296_c), EC 2.7.1.107
   ATP + 1,2-Diacyl-sn-glycerol ditetradec-7-enoyl ⇌ ADP + 1,2-ditetradec-7-enoyl-sn-glycerol 3-phosphate  (cytosol)
   Genes: 1598_._327_._peg_._240

55. CDP-diacylglycerol synthetase (n-C14:1) (rxn08308_c), EC 2.7.7.41
   CTP + 1,2-ditetradec-7-enoyl-sn-glycerol 3-phosphate ⇌ PPi + H+ + CDP-1,2-ditetradec-7-enoylglycerol  (cytosol)
   Genes: 1598_._327_._peg_._906

56. Phosphatidylglycerol synthase (n-C14:1) (rxn09110_c), EC 2.7.8.5
   Glycerol-3-phosphate + CDP-1,2-ditetradec-7-enoylglycerol ⇌ CMP + Phosphatidylglycerophosphate ditetradec-7-enoyl  (cytosol)
   Genes: 1598_._327_._peg_._1955

57. anteisoheptadecanoyl-Diacylglycerol kinase (rxn10254_c), EC 2.7.1.107
   ATP + 1,2-Dianteisoheptadecanoyl-sn-glycerol ⇌ ADP + 1,2-dianteisoheptadecanoyl-sn-glycerol 3-phosphate  (cytosol)
   Genes: 1598_._327_._peg_._240

58. anteisoheptadecanoyl-phosphatidate cytidylyltransferase (rxn10221_c), EC 2.7.7.41
   CTP + 1,2-dianteisoheptadecanoyl-sn-glycerol 3-phosphate ⇌ PPi + H+ + CDP-1,2-dianteisoheptadecanoylglycerol  (cytosol)
   Genes: 1598_._327_._peg_._906

59. anteisoheptadecanoyl-CDPdiacylglycerol:sn-glycerol-3-phosphate 3-phosphatidyltransferase (rxn10260_c), EC 2.7.8.5
   Glycerol-3-phosphate + CDP-1,2-dianteisoheptadecanoylglycerol ⇌ CMP + Dianteisoheptadecanoylphosphatidylglycerophosphate  (cytosol)
   Genes: 1598_._327_._peg_._1955

60. anteisoheptadecanoyl-Phosphatidylglycerophosphate phosphohydrolase (rxn10266_c), EC 3.1.3.27
   H2O + Dianteisoheptadecanoylphosphatidylglycerophosphate → Phosphate + H+ + Dianteisoheptadecanoylphosphatidylglycerol  (cytosol)

61. anteisoheptadecanoyl-cardiolipin synthase (rxn10338_c)
   2 Dianteisoheptadecanoylphosphatidylglycerol → Glycerol + Anteisoheptadecanoylcardiolipin (B. subtilis)  (cytosol)

62. Glycerophosphodiester phosphodiesterase (Glycerophosphoglycerol) (rxn08669_c), EC 3.1.4.46
   H2O + Glycerophosphoglycerol ⇌ H+ + Glycerol-3-phosphate + Glycerol  (cytosol)
   Genes: 1598_._327_._peg_._1893

63. isopentadecanoyl-CDPdiacylglycerol:sn-glycerol-3-phosphate 3-phosphatidyltransferase (rxn10262_c), EC 2.7.8.5
   Glycerol-3-phosphate + CDP-1,2-diisopentadecanoylglycerol ⇌ CMP + Diisopentadecanoylphosphatidylglycerophosphate  (cytosol)
   Genes: 1598_._327_._peg_._1955

64. anteisopentadecanoyl-CDPdiacylglycerol:sn-glycerol-3-phosphate 3-phosphatidyltransferase (rxn10263_c), EC 2.7.8.5
   Glycerol-3-phosphate + CDP-1,2-dianteisopentadecanoylglycerol ⇌ CMP + Dianteisopentadecanoylphosphatidylglycerophosphate  (cytosol)
   Genes: 1598_._327_._peg_._1955

65. Phosphatidylglycerol synthase (n-C16:0) (rxn09111_c), EC 2.7.8.5
   Glycerol-3-phosphate + CDP-1,2-dihexadecanoylglycerol ⇌ CMP + Phosphatidylglycerophosphate dihexadecanoyl  (cytosol)
   Genes: 1598_._327_._peg_._1955

66. Phosphatidylglycerol synthase (n-C18:1) (rxn09114_c), EC 2.7.8.5
   Glycerol-3-phosphate + CDP-1,2-dioctadec-11-enoylglycerol ⇌ CMP + Phosphatidylglycerophosphate dioctadec-11-enoyl  (cytosol)
   Genes: 1598_._327_._peg_._1955

67. isohexadecanoyl-CDPdiacylglycerol:sn-glycerol-3-phosphate 3-phosphatidyltransferase (rxn10264_c), EC 2.7.8.5
   Glycerol-3-phosphate + CDP-1,2-diisohexadecanoylglycerol ⇌ CMP + Diisohexadecanoylphosphatidylglycerophosphate  (cytosol)
   Genes: 1598_._327_._peg_._1955

68. Phosphatidylglycerol synthase (n-C18:0) (rxn09113_c), EC 2.7.8.5
   Glycerol-3-phosphate + CDP-1,2-dioctadecanoylglycerol ⇌ CMP + Phosphatidylglycerophosphate dioctadecanoyl  (cytosol)
   Genes: 1598_._327_._peg_._1955

69. Phosphatidylglycerol synthase (n-C14:0) (rxn09109_c), EC 2.7.8.5
   Glycerol-3-phosphate + CDP-1,2-ditetradecanoylglycerol ⇌ CMP + Phosphatidylglycerophosphate ditetradecanoyl  (cytosol)
   Genes: 1598_._327_._peg_._1955

70. isoheptadecanoyl-CDPdiacylglycerol:sn-glycerol-3-phosphate 3-phosphatidyltransferase (rxn10259_c), EC 2.7.8.5
   Glycerol-3-phosphate + CDP-1,2-diisoheptadecanoylglycerol ⇌ CMP + Diisoheptadecanoylphosphatidylglycerophosphate  (cytosol)
   Genes: 1598_._327_._peg_._1955

71. isoheptadecanoyl-Phosphatidylglycerophosphate phosphohydrolase (rxn10265_c), EC 3.1.3.27
   H2O + Diisoheptadecanoylphosphatidylglycerophosphate → Phosphate + H+ + Diisoheptadecanoylphosphatidylglycerol  (cytosol)

72. isoheptadecanoyl-cardiolipin synthase (rxn10337_c)
   2 Diisoheptadecanoylphosphatidylglycerol → Glycerol + Isoheptadecanoylcardiolipin (B. subtilis)  (cytosol)

73. isotetradecanoyl-CDPdiacylglycerol:sn-glycerol-3-phosphate 3-phosphatidyltransferase (rxn10261_c), EC 2.7.8.5
   Glycerol-3-phosphate + CDP-1,2-diisotetradecanoylglycerol ⇌ CMP + Diisotetradecanoylphosphatidylglycerophosphate  (cytosol)
   Genes: 1598_._327_._peg_._1955

74. Phosphatidylglycerol synthase (n-C12:0) (rxn09108_c), EC 2.7.8.5
   Glycerol-3-phosphate + CDP-1,2-didodecanoylglycerol ⇌ CMP + Phosphatidylglycerophosphate didodecanoyl  (cytosol)
   Genes: 1598_._327_._peg_._1955

75. Phosphatidylglycerol synthase (n-C16:1) (rxn09112_c), EC 2.7.8.5
   Glycerol-3-phosphate + CDP-1,2-dihexadec-9-enoylglycerol ⇌ CMP + Phosphatidylglycerophosphate dihexadec-9-enoyl  (cytosol)
   Genes: 1598_._327_._peg_._1955

76. anteisoheptadecanoyl-glycerol-3-phosphate O-acyltransferase (rxn10206_c), EC 2.3.1.15
   Glycerol-3-phosphate + fa12coa → CoA + 1-anteisoheptadecanoyl-sn-glycerol 3-phosphate  (cytosol)

77. anteisoheptadecanoyl-1-acylglycerol-3-phosphate O-acyltransferase (rxn10215_c), EC 2.3.1.51
   fa12coa + 1-anteisoheptadecanoyl-sn-glycerol 3-phosphate → CoA + H+ + 1,2-dianteisoheptadecanoyl-sn-glycerol 3-phosphate  (cytosol)

78. isoheptadecanoyl-glycerol-3-phosphate O-acyltransferase (rxn10205_c), EC 2.3.1.15
   Glycerol-3-phosphate + fa11coa → CoA + 1-isoheptadecanoyl-sn-glycerol 3-phosphate  (cytosol)

79. isoheptadecanoyl-1-acylglycerol-3-phosphate O-acyltransferase (rxn10214_c), EC 2.3.1.51
   fa11coa + 1-isoheptadecanoyl-sn-glycerol 3-phosphate → CoA + H+ + 1,2-diisoheptadecanoyl-sn-glycerol 3-phosphate  (cytosol)

80. isoheptadecanoyl-Diacylglycerol kinase (rxn10253_c), EC 2.7.1.107
   ATP + 1,2-Diisoheptadecanoyl-sn-glycerol ⇌ ADP + 1,2-diisoheptadecanoyl-sn-glycerol 3-phosphate  (cytosol)
   Genes: 1598_._327_._peg_._240

81. isoheptadecanoyl-phosphatidate cytidylyltransferase (rxn10220_c), EC 2.7.7.41
   CTP + 1,2-diisoheptadecanoyl-sn-glycerol 3-phosphate ⇌ PPi + H+ + CDP-1,2-diisoheptadecanoylglycerol  (cytosol)
   Genes: 1598_._327_._peg_._906

82. isoheptadecanoyl-CDPdiacylglycerol-serine O-phosphatidyltransferase (rxn10226_c), EC 2.7.8.8
   L-Serine + CDP-1,2-diisoheptadecanoylglycerol → CMP + 2 H+ + Diisoheptadecanoylphosphatidylserine  (cytosol)

83. isoheptadecanoyl-phosphatidylserine decarboxylase (rxn10232_c), EC 4.1.1.65
   2 H+ + Diisoheptadecanoylphosphatidylserine → CO2 + Diisoheptadecanoylphosphatidylethanolamine  (cytosol)

84. Lysophospholipase L2 (2-acylglycerophosphotidate, n-C18:0) (rxn08822_c), EC 3.1.1.5
   2 H+ + Glycerol-3-phosphate + ocdca → H2O + 2-octadecanoyl-sn-glycerol 3-phosphate  (cytosol)

85. Phospholipase A1 (phosphatidate, n-C18:0) (periplasm) (rxn09128_c), EC 3.1.1.32
   H+ + ocdca + 2-octadecanoyl-sn-glycerol 3-phosphate → H2O + 1,2-dioctadecanoyl-sn-glycerol 3-phosphate  (cytosol)

86. CDP-diacylglycerol synthetase (n-C18:0) (rxn08311_c), EC 2.7.7.41
   CTP + 1,2-dioctadecanoyl-sn-glycerol 3-phosphate ⇌ PPi + H+ + CDP-1,2-dioctadecanoylglycerol  (cytosol)
   Genes: 1598_._327_._peg_._906

87. Phosphatidylserine syntase (n-C18:0) (rxn09210_c), EC 2.7.8.8
   L-Serine + CDP-1,2-dioctadecanoylglycerol → CMP + 2 H+ + phosphatidylserine dioctadecanoyl  (cytosol)

88. Phosphatidylserine decarboxylase (n-C18:0) (rxn09202_c), EC 4.1.1.65
   2 H+ + phosphatidylserine dioctadecanoyl → CO2 + phosphatidylethanolamine dioctadecanoyl  (cytosol)

89. diacylglycerol kinase (n-C18:0) (rxn08299_c), EC 2.7.1.107
   ATP + 1,2-Diacyl-sn-glycerol dioctadecanoyl ⇌ ADP + 1,2-dioctadecanoyl-sn-glycerol 3-phosphate  (cytosol)
   Genes: 1598_._327_._peg_._240

90. anteisoheptadecanoyl-CDPdiacylglycerol-serine O-phosphatidyltransferase (rxn10227_c), EC 2.7.8.8
   L-Serine + CDP-1,2-dianteisoheptadecanoylglycerol → CMP + 2 H+ + Dianteisoheptadecanoylphosphatidylserine  (cytosol)

91. anteisoheptadecanoyl-phosphatidylserine decarboxylase (rxn10233_c), EC 4.1.1.65
   2 H+ + Dianteisoheptadecanoylphosphatidylserine → CO2 + Dianteisoheptadecanoylphosphatidylethanolamine  (cytosol)

92. O3-acetyl-L-serine:thiosulfate 2-amino-2-carboxyethyltransferase (reducing, L-cysteine-forming) (rxn05733_c), EC 2.5.1.47, 2.5.1.49
   H2S2O3 + O-Acetyl-L-serine + trdrd → Acetate + H+ + Sulfite + L-Cysteine + trdox  (cytosol)
   Genes: 1598_._327_._peg_._347

93. citrate oxaloacetate-lyase (forming acetate from the pro-S carboxymethyl group of citrate) (rxn00265_c), EC 4.1.3.6
   Citrate ⇌ Acetate + Oxaloacetate  (cytosol)
   Genes: 1598_._327_._peg_._113 or 1598_._327_._peg_._112 or 1598_._327_._peg_._114

94. quinone reductase (rxn08976_c), EC 1.6.5.2, 1.6.5.3
   NADH + H+ + 2-Demethylmenaquinone 8 → NAD + 2-Demethylmenaquinol 8  (cytosol)
   Genes: 1598_._327_._peg_._1943

95. rxn03185 (rxn03185_c), EC 2.4.99.8
   CMP-N-acetylneuraminate + GD1a ⇌ CMP + H+ + GT1b  (cytosol)
   Genes: 1598_._327_._peg_._1741

96. rxn02687 (rxn02687_c), EC 1.1.1.379, 1.2.1.-
   NAD + (R)-Mandelate ⇌ NADH + H+ + Benzoylformate  (cytosol)
   Genes: 1598_._327_._peg_._981

97. 2-Aryl-2-methylmalonate carboxy-lyase (rxn03509_c), EC 4.1.1.76
   H+ + 2-Aryl-2-methylmalonate ⇌ CO2 + 2-Arylpropionate  (cytosol)
   Genes: 1598_._327_._peg_._2313

98. ATP:sedoheptulose 1-phosphotransferase (rxn02703_c), EC 2.7.1.3
   ATP + Volemulose ⇌ ADP + Sedoheptulose 1-phosphate  (cytosol)
   Genes: 1598_._327_._peg_._454

99. reduced-riboflavin:NAD+ oxidoreductase (rxn08521_c), EC 1.5.1.30, 1.5.1.41
   NADH + 2 H+ + Riboflavin ⇌ NAD + Reduced riboflavin  (cytosol)
   Genes: 1598_._327_._peg_._1744 or 1598_._327_._peg_._465 or 1598_._327_._peg_._466

100. 2-Acetolactate carboxy-lyase (rxn02113_c), EC 4.1.1.5
   H+ + ALCTT → CO2 + ACTN  (cytosol)
   Genes: 1598_._327_._peg_._2034

101. NAD kinase (dTTP) (rxn10060_c), EC 2.7.1.23
   NAD + TTP ⇌ NADP + H+ + dTDP  (cytosol)
   Genes: 1598_._327_._peg_._1317

102. methionyl aminopeptidase (rxn12638_c)
   H2O + gly-pro-L → Glycine + L-Proline  (cytosol)
   Genes: 1598_._327_._peg_._1637 or 1598_._327_._peg_._1748

103. lactate oxidation (rxn08792_c), EC 1.1.2.3
   L-Lactate + Ubiquinone-8 → Pyruvate + Ubiquinol-8  (cytosol)
   Genes: 1598_._327_._peg_._119 or 1598_._327_._peg_._1205 or 1598_._327_._peg_._1303 or 1598_._327_._peg_._1628 or 1598_._327_._peg_._2123 or 1598_._327_._peg_._49 or 1598_._327_._peg_._886

104. 2-Acetolactate pyruvate-lyase (carboxylating) (rxn02185_c), EC 2.2.1.6
   TPP + ALCTT ⇌ Pyruvate + 2-Hydroxyethyl-ThPP  (cytosol)
   Genes: 1598_._327_._peg_._2035

105. isopentadecanoyl-Diacylglycerol kinase (rxn10256_c), EC 2.7.1.107
   ATP + 1,2-Diisopentadecanoyl-sn-glycerol ⇌ ADP + 1,2-diisopentadecanoyl-sn-glycerol 3-phosphate  (cytosol)
   Genes: 1598_._327_._peg_._240

106. isopentadecanoyl-phosphatidate cytidylyltransferase (rxn10223_c), EC 2.7.7.41
   CTP + 1,2-diisopentadecanoyl-sn-glycerol 3-phosphate ⇌ PPi + H+ + CDP-1,2-diisopentadecanoylglycerol  (cytosol)
   Genes: 1598_._327_._peg_._906

107. Biuret amidohydrolase (rxn03848_c), EC 3.5.1.84
   H2O + H+ + Biuret ⇌ CO2 + NH3 + Urea  (cytosol)
   Genes: 1598_._327_._peg_._1368 or 1598_._327_._peg_._972

108. diacylglycerol kinase (n-C18:1) (rxn08300_c), EC 2.7.1.107
   ATP + 1,2-Diacyl-sn-glycerol dioctadec-11-enoyl ⇌ ADP + 1,2-dioctadec-11-enoyl-sn-glycerol 3-phosphate  (cytosol)
   Genes: 1598_._327_._peg_._240

109. CDP-diacylglycerol synthetase (n-C18:1) (rxn08312_c), EC 2.7.7.41
   CTP + 1,2-dioctadec-11-enoyl-sn-glycerol 3-phosphate ⇌ PPi + H+ + CDP-1,2-dioctadec-11-enoylglycerol  (cytosol)
   Genes: 1598_._327_._peg_._906

110. diacylglycerol kinase (n-C16:0) (rxn08297_c), EC 2.7.1.107
   ATP + 1,2-Diacyl-sn-glycerol dihexadecanoyl ⇌ ADP + 1,2-dihexadecanoyl-sn-glycerol 3-phosphate  (cytosol)
   Genes: 1598_._327_._peg_._240

111. CDP-diacylglycerol synthetase (n-C16:0) (rxn08309_c), EC 2.7.7.41
   CTP + 1,2-dihexadecanoyl-sn-glycerol 3-phosphate ⇌ PPi + H+ + CDP-1,2-dihexadecanoylglycerol  (cytosol)
   Genes: 1598_._327_._peg_._906

112. isopentadecanoyl-lipoteichoic acid synthesis (n=24), unlinked, D-alanine substituted (rxn10322_c)
   24 ATP + 24 D-Alanine + Isopentadecanoyllipoteichoic acid (n=24), linked, unsubstituted → 24 PPi + 24 AMP + 48 H+ + Isopentadecanoyllipoteichoic acid (n=24), linked, D-alanine substituted  (cytosol)
   Genes: 1598_._327_._peg_._1261

113. 14-methyl-trans-pentadec-2-enoyl-ACP:NAD+ oxidoreductase (A-specific) (rxn05450_c), EC 1.3.1.0
   NADH + H+ + 14-methyl-trans-pentadec-2-enoyl-ACP → NAD + 14-methyl-pentadecanoyl-ACP  (cytosol)
   Genes: 1598_._327_._peg_._1333 or 1598_._327_._peg_._1334

114. Undecaprenyl-diphospho-N-acetylmuramoyl-(N-acetylglucosamine)- (rxn03406_c), EC 6.3.1.2
   ATP + NH3 + Undecaprenyl-diphospho-N-acetylmuramoyl-(N-acetylglucosamine)-L-alanyl-D-glutamyl-L-lysyl-D-alanyl-D-alanine → ADP + Phosphate + H+ + Undecaprenyl-diphospho-N-acetylmuramoyl-(N-acetylglucosamine)-L-alanyl-D-glutaminyl-L-lysyl-D-alanyl-D-alanine  (cytosol)
   Genes: 1598_._327_._peg_._1390

115. 10-methyl-trans-undec-2-enoyl-ACP:NAD+ oxidoreductase (A-specific) (rxn05448_c), EC 1.3.1.0
   NADH + H+ + 10-methyl-trans-undec-2-enoyl-ACP → NAD + 10-methyl-undecanoyl-ACP  (cytosol)
   Genes: 1598_._327_._peg_._1333 or 1598_._327_._peg_._1334

116. 10-methyl-undecanoyl-ACP:malonyl-[acyl-carrier-protein] C-acyltransferase (decarboxylating) (rxn05425_c), EC 2.3.1.0
   Malonyl-acyl-carrierprotein- + 10-methyl-undecanoyl-ACP → CO2 + ACP + 12-methyl-3-oxo-tridecanoyl-ACP  (cytosol)
   Genes: 1598_._327_._peg_._1321 or 1598_._327_._peg_._1322

117. 3-methylbutanoyl-CoA:[acyl-carrier-protein] transferase (rxn05383_c), EC 2.3.1.0
   Isovaleryl-CoA + ACP → CoA + H+ + isovaleryl-ACP  (cytosol)

118. 3-methylbutanoyl-ACP:malonyl-[acyl-carrier-protein] C-acyltransferase (decarboxylating) (rxn05384_c), EC 2.3.1.0
   Malonyl-acyl-carrierprotein- + isovaleryl-ACP → CO2 + ACP + 5-methyl-3-oxo-hexanoyl-ACP  (cytosol)
   Genes: 1598_._327_._peg_._1321 or 1598_._327_._peg_._1322

119. 2-methylbutanoyl-CoA:[acyl-carrier-protein] transferase (rxn05358_c), EC 2.3.1.0
   2-Methylbutyryl-CoA + ACP → CoA + H+ + 2-methylbutyryl-ACP  (cytosol)

120. 4-methyl-3-oxo-hexanoyl-ACP:malonyl-[acyl-carrier-protein] C-acyltransferase (decarboxylating) (rxn05359_c), EC 2.3.1.0
   Malonyl-acyl-carrierprotein- + 2-methylbutyryl-ACP → CO2 + ACP + 4-methyl-3-oxo-hexanoyl-ACP  (cytosol)
   Genes: 1598_._327_._peg_._1321 or 1598_._327_._peg_._1322

121. Fatty acid biosynthesis (n-C18:0) (rxn10954_c)
   8 H2O + 16 NADP + 7 CO2 + 7 ACP + Octadecanoyl-ACP → 16 NADPH + 15 H+ + Acetoacetyl-ACP + 7 Malonyl-acyl-carrierprotein-  (cytosol)

122. 7-methyl-octanoyl-ACP:malonyl-[acyl-carrier-protein] C-acyltransferase (decarboxylating) (rxn05392_c), EC 2.3.1.0
   Malonyl-acyl-carrierprotein- + 7-methyl-octanoyl-ACP → CO2 + ACP + 9-methyl-3-oxo-decanoyl-ACP  (cytosol)
   Genes: 1598_._327_._peg_._1321 or 1598_._327_._peg_._1322

123. 9-methyl-3-oxo-decanoyl-ACP:NADP+ oxidoreductase (rxn05393_c), EC 1.1.1.0
   NADPH + H+ + 9-methyl-3-oxo-decanoyl-ACP → NADP + 9-methyl-3-hydroxy-decanoyl-ACP  (cytosol)

124. 9-methyl-3-hydroxy-decanoyl-ACP hydro-lyase (rxn05394_c), EC 4.2.1.0
   9-methyl-3-hydroxy-decanoyl-ACP → H2O + 9-methyl-trans-dec-2-enoyl-ACP  (cytosol)

125. 9-methyl-trans-dec-2-enoyl-ACP:NAD+ oxidoreductase (A-specific) (rxn05441_c), EC 1.3.1.0
   NADH + H+ + 9-methyl-trans-dec-2-enoyl-ACP → NAD + 9-methyl-decanoyl-ACP  (cytosol)
   Genes: 1598_._327_._peg_._1333 or 1598_._327_._peg_._1334

126. 9-methyl-decanoyl-ACP:malonyl-[acyl-carrier-protein] C-acyltransferase (decarboxylating) (rxn05396_c), EC 2.3.1.0
   Malonyl-acyl-carrierprotein- + 9-methyl-decanoyl-ACP → CO2 + ACP + 11-methyl-3-oxo-dodecanoyl-ACP  (cytosol)
   Genes: 1598_._327_._peg_._1321 or 1598_._327_._peg_._1322

127. 11-methyl-3-oxo-dodecanoyl-ACP:NADP+ oxidoreductase (rxn05397_c), EC 1.1.1.0
   NADPH + H+ + 11-methyl-3-oxo-dodecanoyl-ACP → NADP + 11-methyl-3-hydroxy-dodecanoyl-ACP  (cytosol)

128. 11-methyl-3-hydroxy-dodecanoyl-ACP hydro-lyase (rxn05398_c), EC 4.2.1.0
   11-methyl-3-hydroxy-dodecanoyl-ACP → H2O + 11-methyl-trans-dodec-2-enoyl-ACP  (cytosol)

129. 11-methyl-trans-dodec-2-enoyl-ACP:NAD+ oxidoreductase (A-specific) (rxn05442_c), EC 1.3.1.0
   NADH + H+ + 11-methyl-trans-dodec-2-enoyl-ACP → NAD + 11-methyl-dodecanoyl-ACP  (cytosol)
   Genes: 1598_._327_._peg_._1333 or 1598_._327_._peg_._1334

130. 11-methyl-dodecanoyl-ACP:malonyl-[acyl-carrier-protein] C-acyltransferase (decarboxylating) (rxn05400_c), EC 2.3.1.0
   Malonyl-acyl-carrierprotein- + 11-methyl-dodecanoyl-ACP → CO2 + ACP + 13-methyl-3-oxo-tetra-decanoyl-ACP  (cytosol)
   Genes: 1598_._327_._peg_._1321 or 1598_._327_._peg_._1322

131. 13-methyl-3-oxo-tetra-decanoyl-ACP:NADP+ oxidoreductase (rxn05401_c), EC 1.1.1.0
   NADPH + H+ + 13-methyl-3-oxo-tetra-decanoyl-ACP → NADP + 13-methyl-3-hydroxy-tetra-decanoyl-ACP  (cytosol)

132. 13-methyl-3-hydroxy-tetra-decanoyl-ACP hydro-lyase (rxn05402_c), EC 4.2.1.0
   13-methyl-3-hydroxy-tetra-decanoyl-ACP → H2O + 13-methyl-trans-tetra-dec-2-enoyl-ACP  (cytosol)

133. 13-methyl-trans-tetra-dec-2-enoyl-ACP:NAD+ oxidoreductase (A-specific) (rxn05443_c), EC 1.3.1.0
   NADH + H+ + 13-methyl-trans-tetra-dec-2-enoyl-ACP → NAD + 13-methyl-tetra-decanoyl-ACP  (cytosol)
   Genes: 1598_._327_._peg_._1333 or 1598_._327_._peg_._1334

134. 13-methyl-tetra-decanoyl-ACP:malonyl-[acyl-carrier-protein] C-acyltransferase (decarboxylating) (rxn05404_c), EC 2.3.1.0
   Malonyl-acyl-carrierprotein- + 13-methyl-tetra-decanoyl-ACP → CO2 + ACP + 15-methyl-3-oxo-hexa-decanoyl-ACP  (cytosol)
   Genes: 1598_._327_._peg_._1321 or 1598_._327_._peg_._1322

135. 15-methyl-3-oxo-hexa-decanoyl-ACP:NADP+ oxidoreductase (rxn05405_c), EC 1.1.1.0
   NADPH + H+ + 15-methyl-3-oxo-hexa-decanoyl-ACP → NADP + 15-methyl-3-hydroxy-hexa-decanoyl-ACP  (cytosol)

136. 15-methyl-3-hydroxy-hexa-decanoyl-ACP hydro-lyase (rxn05406_c), EC 4.2.1.0
   15-methyl-3-hydroxy-hexa-decanoyl-ACP → H2O + 15-methyl-trans-hexa-dec-2-enoyl-ACP  (cytosol)

137. 15-methyl-trans-hexa-dec-2-enoyl-ACP:NAD+ oxidoreductase (A-specific) (rxn05444_c), EC 1.3.1.0
   NADH + H+ + 15-methyl-trans-hexa-dec-2-enoyl-ACP → NAD + 15-methyl-hexa-decanoyl-ACP  (cytosol)
   Genes: 1598_._327_._peg_._1333 or 1598_._327_._peg_._1334